A. balhimycina genome-scale model (Fxe/biomodels): Alanine and aspartate metabolism
Organism: an organism or community that the file does not name
12 reactions and 12 genes.

- NADH + NH3 + PYR ⇌ ALA + NAD in the cytoplasm. alanine dehydrogenase (EC 1.4.1.1), encoded by Contig1124.orf2.
- GLU + PYR ⇌ AKG + ALA in the cytoplasm. alanine transaminase (EC 2.6.1.2), encoded by G_0013.
- GLU + OA ⇌ AKG + ASP in the cytoplasm. aspartate transaminase (EC 2.6.1.1), encoded by Contig1912.orf5.
- ASP → bALA + CO2 in the cytoplasm. aspartate 1-decarboxylase (EC 4.1.1.11), encoded by Contig264.orf2.
- ASP → bALA + CO2 in the cytoplasm. aspartate 1-decarboxylase (EC 4.1.1.11), encoded by Contig2131.orf5.
- ASP → bALA + CO2 in the cytoplasm. aspartate 1-decarboxylase (EC 4.1.1.11), encoded by Contig1956.orf1.
- ASP + ATP + CITR ⇌ AMP + ARGSUCC + PPI in the cytoplasm. argininosuccinate synthase (EC 6.3.4.5), encoded by Contig1191.orf2.
- ARGSUCC ⇌ ARG + FUM in the cytoplasm. argininosuccinate lyase (EC 4.3.2.1), encoded by Contig1784.orf5.
- ASP + ATP + GLN → AMP + ASN + GLU + PPI in the cytoplasm. asparagine synthase (EC 6.3.5.4), encoded by Contig1549.orf1.
- ASP + ATP + GLN → AMP + ASN + GLU + PPI in the cytoplasm. asparagine synthase (EC 6.3.5.4), encoded by Contig1707.orf2.
- ASP + ATP + GLN → AMP + ASN + GLU + PPI in the cytoplasm. asparagine synthase (EC 6.3.5.4), encoded by Contig1762.orf3.
- ALA ⇌ DALA in the cytoplasm. alanine racemase (EC 5.1.1.1), encoded by Contig1830.orf2.